Gut microbiome atlas model msp_0075: Glyoxylate and dicarboxylate metabolism
Organism: Lachnospiraceae bacterium GAM79 / [Clostridium] sp. CAG:91 & sp. 2789STDY5834873 (metagenomic species pangenome msp_0075)
11 reactions.
The model file names no subsystems; reactions are grouped by the subsystem or pathway that their identifiers have in BiGG, VMH, KEGG or MetaCyc, so a group may be only a fragment of its pathway.

- Tartrate → H2O + Oxaloacetate in the cytosol. (R,R)-Tartrate hydro-lyase (EC 4.2.1.32, 4.2.1.81), no gene assigned.
- 4-Hydroxy-2-oxoglutarate → Pyruvate + Glyoxalate in the cytosol. 4-Hydroxy-2-oxoglutarate glyoxylate-lyase (EC 4.1.3.16, 4.1.1.3, 4.1.2.14), no gene assigned.
- NADH + Glyoxalate + H+ → NAD + Glycolate in the cytosol. Glycolate:NAD+ oxidoreductase (EC 1.1.1.26, 1.1.1.29), no gene assigned.
- O2 + Glycolate → H2O2 + Glyoxalate in the cytosol. (S)-2-Hydroxy-acid:oxygen 2-oxidoreductase (EC 1.1.3.15), no gene assigned.
- NAD + Formate → NADH + CO2 in the cytosol. Formate:NAD+ oxidoreductase (EC 1.2.1.2), no gene assigned.
- NAD + Glycine + Tetrahydrofolate ⇌ NADH + CO2 + NH3 + 5-10-Methylenetetrahydrofolate in the cytosol. glycine synthase (EC 2.1.2.10), no gene assigned.
- H2O + 2-Phosphoglycolate → Phosphate + H+ + Glycolate in the cytosol. 2-Phosphoglycolate phosphohydrolase (EC 3.1.3.18), no gene assigned.
- NAD + 1,2-Ethanediol ⇌ NADH + H+ + Glycolaldehyde in the cytosol. Glycol:NAD+ oxidoreductase (EC 1.1.1.77), no gene assigned.
- H2O + NAD + Glycolaldehyde → NADH + 2 H+ + Glycolate in the cytosol. glycolaldehyde:NAD+ oxidoreductase (EC 1.2.1.21), no gene assigned.
- (R)-3-Hydroxybutanoyl-CoA ⇌ H2O + Crotonyl-CoA in the cytosol. (3R)-3-Hydroxybutanoyl-CoA hydro-lyase (EC 4.2.1.55), no gene assigned.
- 2-Oxoglutarate + L-Glutamine + 2 H+ + 2 Reducedferredoxin → 2 L-Glutamate + 2 Oxidizedferredoxin in the cytosol. L-Glutamate:ferredoxin oxidoreductase (transaminating) (EC 1.4.7.1), no gene assigned.